EMBL GEMs Ruminococcus gauvreauii DSM 19829: Nitrogen metabolism
Organism: Ruminococcus gauvreauii DSM 19829
5 reactions and 3 genes.
The model file names no subsystems; reactions are grouped by the subsystem or pathway that their identifiers have in BiGG, VMH, KEGG or MetaCyc, so a group may be only a fragment of its pathway.

1. Agmatine deaminase, EC 3.5.3.12
   Agmatine + H2O => H+ + Ammonium + N-Carbamoylputrescine  (cytosol)

2. N-carbamoylputrescine amidohydrolase
   2 H+ + 2 H2O + N-Carbamoylputrescine => Bicarbonate + Ammonium + Putrescine  (cytosol)
   Genes: WP_028527998.1

3. Carbamate kinase, EC 2.7.2.2
   ATP + CO2 + Ammonium <=> ADP + Carbamoyl phosphate + 2 H+  (cytosol)
   Genes: WP_028528773.1

4. GLYCL 2, EC 2.1.2.10
   CO2 + 5,10-Methylenetetrahydrofolate + NADH + Ammonium => Glycine + NAD+ + 5,6,7,8-Tetrahydrofolate  (cytosol)
   Genes: WP_083963233.1

5. Nitrite Reductase (Menaquinole-8, periplasm)
   3 Menaquinol 8 [cytosol] + 2 H+ [periplasm] + Nitrite [periplasm] => 3 Menaquinone 8 [cytosol] + 2 H2O [periplasm] + Ammonium [periplasm]

Genes: WP_028528773.1, WP_028527998.1, WP_083963233.1